Cardiolipin Biosynthesis CL(15:0/a-15:0/17:0/i-24:0) (SMP0222359)

Organism: Homo sapiens
Category: Metabolite Pathway / Metabolic

Description:
Cardiolipin (CL) is an important component of the inner mitochondrial membrane where it constitutes about 20% of the total lipid composition. It is essential for the optimal function of numerous enzymes that are involved in mitochondrial energy metabolism (Wikipedia). Cardiolipin biosynthesis occurs mainly in the mitochondria, but there also exists an alternative synthesis route for CDP-diacylglycerol that takes place in the endoplasmic reticulum. This second route may supplement this pathway. All membrane-localized enzymes are coloured dark green in the image. First, dihydroxyacetone phosphate (or glycerone phosphate) from glycolysis is used by the cytosolic enzyme glycerol-3-phosphate dehydrogenase [NAD(+)] to synthesize sn-glycerol 3-phosphate. Second, the mitochondrial outer membrane enzyme glycerol-3-phosphate acyltransferase esterifies an acyl-group to the sn-1 position of sn-glycerol 3-phosphate to form 1-acyl-sn-glycerol 3-phosphate (lysophosphatidic acid or LPA). Third, the enzyme 1-acyl-sn-glycerol-3-phosphate acyltransferase converts LPA into phosphatidic acid (PA or 1,2-diacyl-sn-glycerol 3-phosphate) by esterifying an acyl-group to the sn-2 position of the glycerol backbone. PA is then transferred to the inner mitochondrial membrane to continue cardiolipin synthesis. Fourth, magnesium-dependent phosphatidate cytidylyltransferase catalyzes the conversion of PA into CDP-diacylglycerol. Fifth, CDP-diacylglycerol--glycerol-3-phosphate 3-phosphatidyltransferase synthesizes phosphatidylglycerophosphate (PGP). Sixth, phosphatidylglycerophosphatase and protein-tyrosine phosphatase dephosphorylates PGP to form phosphatidylglycerol (PG). Last, cardiolipin synthase catalyzes the synthesis of cardiolipin by transferring a phosphatidyl group from a second CDP-diacylglycerol to PG. It requires a divalent metal cation cofactor.

Reactions among these elements:
1. Dihydroxyacetone phosphate + NADH => Glycerol 3-phosphate + NAD; catalyst: Glycerol-3-phosphate dehydrogenase [NAD(+)], cytoplasmic (GPD1)
2. CDP-DG(15:0/15:0) + Glycerol 3-phosphate => PGP(15:0/15:0) + Cytidine monophosphate; catalyst: CDP-diacylglycerol--glycerol-3-phosphate 3-phosphatidyltransferase, mitochondrial

Proteins:
Glycerol-3-phosphate dehydrogenase [NAD(+)], cytoplasmic (GPD1, P21695); 1-Acyl-sn-glycerol-3-phosphate acyltransferase epsilon (AGPAT5, Q9NUQ2); Phosphatidate cytidylyltransferase 2 (CDS2, O95674); CDP-diacylglycerol--glycerol-3-phosphate 3-phosphatidyltransferase, mitochondrial (PGS1, Q32NB8); Phosphatidylglycerophosphatase and protein-tyrosine phosphatase 1 (PTPMT1, Q8WUK0); Cardiolipin synthase (CRLS1, Q9UJA2); Glycerol-3-phosphate acyltransferase

Genes in the diagram:
GPAM

Metabolites:
CDP-DG(15:0/15:0); Coenzyme A; Cytidine monophosphate; Cytidine triphosphate; Dihydroxyacetone phosphate; Glycerol 3-phosphate; Hydrogen Ion; LysoPA(15:0/0:0); NAD; NADH; Oleoyl-CoA; PA(15:0/15:0); PG(16:0/16:0); PGP(15:0/15:0); Phosphate; Pyrophosphate; Tetradecanoyl-CoA ; Water

References:
PMID 16678169, PMID 21173190, PMID 22409430, PMID 16460752, PMID 24549054, PMID 7772607, PMID 14702039, PMID 17974005